Bifidobacterium adolescentis ATCC 15703 (Anna-cell/mimeco): Pentose and glucuronate interconversions
Organism: Bifidobacterium adolescentis ATCC 15703
4 reactions and 4 genes.

- L-arabinose <=> L-Ribulose in the cytosol. L-arabinose isomerase (EC 5.3.1.4), encoded by 367928.17.peg.1516. MetaNetX MNXR5440.
- L-Ribulose 5-phosphate <=> L-Xylulose 5-phosphate in the cytosol. L-ribulose-5-phosphate 3-epimerase (EC 5.1.3.22, 5.-.-.-), encoded by 367928.6.860_38.peg. MetaNetX MNXR5347.
- L-Ribulose 5-phosphate <=> D-xylulose 5-phosphate(2-) in the cytosol. L-ribulose-phosphate 4-epimerase (EC 5.1.3.4), encoded by 367928.17.peg.1517. MetaNetX MNXR4588.
- aldehydo-D-xylose <=> D-xylulose in the cytosol. xylose isomerase (EC 5.3.1.5), encoded by 367928.17.peg.448. MetaNetX MNXR93714.

Genes: 367928.17.peg.1516, 367928.6.860_38.peg, 367928.17.peg.1517, 367928.17.peg.448